Methylglyoxal Metabolism in an organism or community that the file does not name
Subsystem of Skeletal Muscle ['T1(81398)'] (ACabbia/tissueModels-distance), a genome-scale metabolic model of an organism or community that the file does not name. It holds 5 reactions and 6 genes.
The model file names no subsystems; reactions are grouped by the subsystem or pathway that their identifiers have in BiGG, VMH, KEGG or MetaCyc, so a group may be only a fragment of its pathway.

1. methylglyoxal synthase, EC 4.2.3.3
   glycerone phosphate(2-) -> methylglyoxal + phosphate  (cytoplasm)

2. aldose reductase (methylglyoxal), EC 1.1.1, 1.1.1.-
   H+ + methylglyoxal + NADPH(4-) -> hydroxyacetone + NADP(3-)  (cytoplasm)
   Genes: HGNC:380 or HGNC:381 or HGNC:389

3. D-Lactaldehyde:NAD+ 1-oxidoreductase, EC 1.1.1.78, 1.1.1.79
   H+ + methylglyoxal + NADH(2-) -> (R)-lactaldehyde + NAD(1-)  (cytoplasm)
   Genes: HGNC:381

4. lactoylglutathione lyase, EC 4.4.1.5
   glutathionate(1-) + methylglyoxal -> (R)-S-lactoylglutathionate(1-)  (cytoplasm)
   Genes: HGNC:4323

5. hydroxyacylglutathione hydrolase, EC 3.1.2.6
   H2O + (R)-S-lactoylglutathionate(1-) -> glutathionate(1-) + H+ + (R)-lactate  (cytoplasm)
   Genes: HGNC:14177 or HGNC:4805